1496.2357.PATRIC.KEGGprot.bhi (csbl/cdifficile_diet_interactions): One carbon pool by folate
Organism: an organism or community that the file does not name
14 reactions and 8 genes.
The model file names no subsystems; reactions are grouped by the subsystem or pathway that their identifiers have in BiGG, VMH, KEGG or MetaCyc, so a group may be only a fragment of its pathway.
Identifiers like bbau:AEM51_01765 are KEGG genes, often of other species, which seem to stand in for this genome's matching genes.

1. 5-Formyltetrahydrofolate:L-glutamate N-formiminotransferase, EC 2.1.2.5
   5-Formyltetrahydrofolate + L-Glutamate => N-Formyl-L-glutamate + H+ + Tetrahydrofolate  (cytosol)
   Genes: bbau:AEM51_01765

2. 5,6,7,8-Tetrahydrofolate:Nadp+ Oxidoreductase, EC 1.5.1.3
   Folate + 2 NADPH + 2 H+ <=> 2 NADP + Tetrahydrofolate  (cytosol)
   Genes: dat:HRM2_08780 or magq:MGMAQ_1565

3. 5,6,7,8-tetrahydrofolate:NADP+ oxidoreductase, EC 1.5.1.3
   NADP + Tetrahydrofolate <=> NADPH + H+ + Dihydrofolate  (cytosol)
   Genes: dat:HRM2_08780 or magq:MGMAQ_1565

4. Dihydrofolate:NAD+ oxidoreductase, EC 1.5.1.3
   NAD + Dihydrofolate <=> NADH + H+ + Folate  (cytosol)
   Genes: dat:HRM2_08780 or magq:MGMAQ_1565

5. 5,6,7,8-Tetrahydrofolate:NAD+ oxidoreductase, EC 1.5.1.3
   2 NAD + Tetrahydrofolate <=> 2 NADH + 2 H+ + Folate  (cytosol)
   Genes: dat:HRM2_08780 or magq:MGMAQ_1565

6. Dihydrofolate:NADP+ oxidoreductase, EC 1.5.1.3
   NADP + Dihydrofolate <=> NADPH + H+ + Folate  (cytosol)
   Genes: dat:HRM2_08780 or magq:MGMAQ_1565

7. 5,6,7,8-Tetrahydrofolate:NAD+ oxidoreductase, EC 1.5.1.3
   NADH + H+ + Dihydrofolate <=> NAD + Tetrahydrofolate  (cytosol)
   Genes: dat:HRM2_08780 or magq:MGMAQ_1565

8. Formate--Tetrahydrofolate Ligase, EC 6.3.4.3
   ATP + Formate + Tetrahydrofolate <=> ADP + Phosphate + 10-Formyltetrahydrofolate  (cytosol)
   Genes: cdf:CD630_07180

9. Methenyltetrahydrofolate Cyclohydrolase, EC 3.5.4.9
   H+ + 10-Formyltetrahydrofolate <=> 5-10-Methenyltetrahydrofolate + H2O  (cytosol)
   Genes: pdc:CDIF630_00836

10. Methylenetetrahydrofolate Dehydrogenase (Nadp+), EC 1.5.1.5
   NADPH + 5-10-Methenyltetrahydrofolate <=> NADP + 5-10-Methylenetetrahydrofolate  (cytosol)
   Genes: pdc:CDIF630_00836

11. 5-Methyltetrahydrofolate:Nad+ Oxidoreductase, EC 1.5.1.20
   NADH + H+ + 5-10-Methylenetetrahydrofolate <=> 5-Methyltetrahydrofolate + NAD  (cytosol)
   Genes: pdc:CDIF630_00838 or tid:Thein_1161

12. 5,10-methylenetetrahydrofolate reductase (FADH)-(NADP), EC 1.5.1.20
   NADPH + H+ + 5-10-Methylenetetrahydrofolate <=> NADP + 5-Methyltetrahydrofolate  (cytosol)
   Genes: pdc:CDIF630_00838 or tid:Thein_1161

13. 5-Formiminotetrahydrofolate ammonia-lyase (cyclizing), EC 4.3.1.4
   5-Formiminotetrahydrofolate + 2 H+ <=> NH3 + 5-10-Methenyltetrahydrofolate  (cytosol)
   Genes: bbau:AEM51_01765

14. 5-Formyltetrahydrofolate Cyclo-Ligase, EC 6.3.3.2
   ATP + 5-Formyltetrahydrofolate => ADP + Phosphate + 5-10-Methenyltetrahydrofolate  (cytosol)
   Genes: cdf:CD630_34560